B_producta (DriesClose/Validation-PaRMMoSaHN): PWY-6151-GS
Organism: an organism or community that the file does not name
10 reactions and 5 genes.

- H2O + S-Adenosyl-homocysteine ⇌ Adenine + S-Ribosylhomocysteine in the cytosol. S-Adenosyl-L-homocysteine homocysteinylribohydrolase (EC 3.2.2.9), encoded by OCPOBL_16615. KEGG R00194; MetaNetX MNXR95625.
- H2O + 5-Methylthioadenosine ⇌ Adenine + 5-Methylthio-D-ribose in the cytosol. Methylthioadenosine methylthioribohydrolase (EC 3.2.2.9, 3.2.2.16), encoded by OCPOBL_16615. KEGG R01401; MetaNetX MNXR101744.
- H2O + 5'-Deoxyadenosine ⇌ Adenine + 5'-deoxyribose in the cytosol. 5'-deoxyadenosine nuclosidase (EC 3.2.2.9), encoded by OCPOBL_16615. MetaNetX MNXR95069.
- H2O + 5'-Deoxyadenosine ⇌ Adenine + 5-Deoxy-D-ribose in the cytosol. 5'-deoxyadenosine nuclosidase (EC 3.2.2.9), encoded by OCPOBL_16615. MetaNetX MNXR95069.
- H2O + S-Ribosylhomocysteine ⇌ Homocysteine + D-Ribose in the cytosol. S-(5-deoxy-D-ribos-5-yl)-L-homocysteine homocysteine-lyase (EC 4.4.1.21, 3.13.1.2), encoded by OCPOBL_28720.
- Homocysteine + 5-Methyltetrahydropteroyltri-L-glutamate → L-Methionine + Tetrahydropteroyltri-L-glutamate in the cytosol. 5-Methyltetrahydropteroyltri-L-glutamate:L-homocysteine S-methyltransferase (EC 2.1.1.14), no gene assigned. KEGG R04405; MetaNetX MNXR101555.
- H2O + ATP + L-Methionine → PPi + Phosphate + H+ + S-Adenosyl-L-methionine in the cytosol. ATP:L-methionine S-adenosyltransferase (EC 2.5.1.6, 2.4.2.13), encoded by OCPOBL_07870 or OCPOBL_17275 or OCPOBL_18300. KEGG R00177; MetaNetX MNXR101407.
- 5-Methyltetrahydropteroyltri-L-glutamate + Selenohomocysteine ⇌ Tetrahydropteroyltri-L-glutamate + Selenomethionine in the cytosol. 5-methyltetrahydropteroyltri-L-glutamate:L-selenohomocysteine Se-methyltransferase (EC 2.1.1.13), no gene assigned.
- H2O + ATP + Selenomethionine → PPi + Phosphate + H+ + Se-Adenosylselenomethionine in the cytosol. ATP:L-selenomethione S-adenosyltransferase (EC 2.5.1.6, 2.4.2.13), encoded by OCPOBL_07870 or OCPOBL_17275 or OCPOBL_18300. KEGG R04771; MetaNetX MNXR104321.
- S-Ribosylhomocysteine ⇌ Homocysteine + 4-5-dihydroxy-2-3-pentanedione in the cytosol. S-ribosylhomocysteine lyase (EC 4.4.1.21, 3.13.1.2), encoded by OCPOBL_28720. KEGG R01291; MetaNetX MNXR104026.

Genes: OCPOBL_07870, OCPOBL_17275, OCPOBL_18300, OCPOBL_16615, OCPOBL_28720